# Biosynthesis of cofactors - Pyxidicoccus parkwayensis
KEGG pathway ppak01240
Organism: Pyxidicoccus parkwayensis (Prokaryotes > Bacteria > Myxococcota > Pyxidicoccus)
Projected from a reference pathway through KEGG orthologs, so not all of it need apply to this organism.
Only part of this genome's gene assignments is listed here.
Class: Pathway map

[Heme biosynthesis, plants and bacteria, glutamate => heme (module M00121, complete in this genome)]
Step 1: L-Glutamate => L-Glutamyl-tRNA(Glu). tRNA(Glu) + L-Glutamate + ATP <=> L-Glutamyl-tRNA(Glu) + Diphosphate + AMP (R05578, EC 6.1.1.17). Catalysed by glutamyl-tRNA synthetase: JY651_24065, gluQRS (JY651_32370).
Step 2: L-Glutamyl-tRNA(Glu) => (S)-4-Amino-5-oxopentanoate. Reaction R04109.
Step 3: (S)-4-Amino-5-oxopentanoate => 5-Aminolevulinate. 5-Aminolevulinate <=> (S)-4-Amino-5-oxopentanoate (R02272, EC 5.4.3.8). Catalysed by glutamate-1-semialdehyde 2,1-aminomutase: hemL (JY651_37960).
Step 4: 5-Aminolevulinate => Porphobilinogen. 2 5-Aminolevulinate <=> Porphobilinogen + 2 H2O (R00036, EC 4.2.1.24). Catalysed by porphobilinogen synthase: hemB (JY651_12220).
Step 5: Porphobilinogen => Hydroxymethylbilane. 4 Porphobilinogen + H2O <=> Hydroxymethylbilane + 4 Ammonia (R00084, EC 2.5.1.61). Catalysed by hydroxymethylbilane synthase: hemC (JY651_24170).
Step 6: Hydroxymethylbilane => Uroporphyrinogen III. Reaction R03165.
Step 7: Uroporphyrinogen III => Coproporphyrinogen III. Uroporphyrinogen III <=> Coproporphyrinogen III + 4 CO2 (R03197, EC 4.1.1.37). Catalysed by uroporphyrinogen decarboxylase: hemE (JY651_04570).
Step 8: Coproporphyrinogen III => Protoporphyrinogen IX. Coproporphyrinogen III + Oxygen <=> Protoporphyrinogen IX + 2 CO2 + 2 H2O (R03220, EC 1.3.3.3). Catalysed by coproporphyrinogen III oxidase: hemF (JY651_46405).
Step 9: Protoporphyrinogen IX => Protoporphyrin. Protoporphyrinogen IX + 3 Oxygen <=> Protoporphyrin + 3 Hydrogen peroxide (R03222, EC 1.3.3.4). Catalysed by protoporphyrinogen/coproporphyrinogen III oxidase: hemG (JY651_32310).
Step 10: Protoporphyrin => Heme. Protoporphyrin + Fe2+ <=> Heme + 2 H+ (R00310, EC 4.98.1.1). Catalysed by protoporphyrin/coproporphyrin ferrochelatase: hemH (JY651_30670).

[NAD biosynthesis, aspartate => quinolinate => NAD (module M00115, complete in this genome)]
Step 1: L-Aspartate => Iminoaspartate. L-Aspartate + Oxygen <=> Iminoaspartate + Hydrogen peroxide (R00481, EC 1.4.3.16). Catalysed by L-aspartate oxidase: nadB (JY651_09120).
Step 2: Iminoaspartate => Quinolinate. Quinolinate + 2 H2O + Orthophosphate <=> Iminoaspartate + Glycerone phosphate (R04292, EC 2.5.1.72). Catalysed by quinolinate synthase: nadA (JY651_24470).
Step 3: Quinolinate => Nicotinate D-ribonucleotide. Nicotinate D-ribonucleotide + Diphosphate + CO2 <=> Quinolinate + 5-Phospho-alpha-D-ribose 1-diphosphate (R03348, EC 2.4.2.19). Catalysed by nicotinate-nucleotide pyrophosphorylase (carboxylating): nadC (JY651_09870).
Step 4: Nicotinate D-ribonucleotide => Deamino-NAD+. ATP + Nicotinate D-ribonucleotide <=> Diphosphate + Deamino-NAD+ (R03005, EC 2.7.7.18). Catalysed by nicotinate-nucleotide adenylyltransferase: nadD (JY651_11905).
Step 5: Deamino-NAD+ => NAD+. ATP + Deamino-NAD+ + Ammonia <=> AMP + Diphosphate + NAD+ (R00189, EC 6.3.1.5). Catalysed by NAD+ synthase: nadE (JY651_23195). Alternatively: ATP + Deamino-NAD+ + L-Glutamine + H2O <=> AMP + Diphosphate + NAD+ + L-Glutamate (R00257, EC 6.3.5.1). Catalysed by NAD+ synthase (glutamine-hydrolysing): nadE (JY651_45725).

[Biotin biosynthesis, pimeloyl-ACP/CoA => biotin (module M00123, complete in this genome)]
Step 1: Pimeloyl-[acyl-carrier protein] => 8-Amino-7-oxononanoate. Pimeloyl-[acyl-carrier protein] + L-Alanine <=> 8-Amino-7-oxononanoate + Acyl-carrier protein + CO2 (R10124, EC 2.3.1.47). Catalysed by 8-amino-7-oxononanoate synthase: bioF (JY651_32455).
Step 2: New starting compound: Pimeloyl-CoA => 8-Amino-7-oxononanoate. Pimeloyl-CoA + L-Alanine <=> 8-Amino-7-oxononanoate + CoA + CO2 (R03210, EC 2.3.1.47). Catalysed by 8-amino-7-oxononanoate synthase: bioF.
Step 3: 8-Amino-7-oxononanoate => 7,8-Diaminononanoate. S-Adenosyl-L-methionine + 8-Amino-7-oxononanoate <=> S-Adenosyl-4-methylthio-2-oxobutanoate + 7,8-Diaminononanoate (R03231, EC 2.6.1.62). Catalysed by adenosylmethionine---8-amino-7-oxononanoate aminotransferase: bioA (JY651_38535).
Step 4: 7,8-Diaminononanoate => Dethiobiotin. ATP + 7,8-Diaminononanoate + CO2 <=> ADP + Orthophosphate + Dethiobiotin (R03182, EC 6.3.3.3). Catalysed by dethiobiotin synthetase: bioD (JY651_32450).
Step 5: Dethiobiotin => Biotin. Dethiobiotin + Sulfur donor + 2 S-Adenosyl-L-methionine + 2 e- + 2 H+ <=> Biotin + 2 L-Methionine + 2 5'-Deoxyadenosine (R01078, EC 2.8.1.6). Catalysed by biotin synthase: bioB (JY651_32460).

[Lipoic acid biosynthesis, plants and bacteria, octanoyl-ACP => dihydrolipoyl-E2/H (module M00881, complete in this genome)]
Step 1: Octanoyl-[acp] => [Lipoyl-carrier protein E2]-N6-octanoyl-L-lysine. Octanoyl-[acp] + Lipoyl-carrier protein E2 <=> [Lipoyl-carrier protein E2]-N6-octanoyl-L-lysine + Acyl-carrier protein (R12427, EC 2.3.1.181). Catalysed by lipoyl(octanoyl) transferase: lipB (JY651_11365).
Step 2: [Lipoyl-carrier protein E2]-N6-octanoyl-L-lysine => Enzyme N6-(dihydrolipoyl)lysine. [Lipoyl-carrier protein E2]-N6-octanoyl-L-lysine + [Fe-S] cluster scaffold protein carrying a [4Fe-4S]2+ cluster + 2 S-Adenosyl-L-methionine + 2 Reduced [2Fe-2S] ferredoxin + 8 H+ <=> Enzyme N6-(dihydrolipoyl)lysine + [Fe-S] cluster scaffold protein + 2 Hydrogen sulfide + 4 Fe2+ + 2 L-Methionine + 2 5'-Deoxyadenosine + 2 Oxidized [2Fe-2S] ferredoxin (R12423, EC 2.8.1.8). Catalysed by lipoyl synthase: lipA (JY651_11350).
Step 3: From the substrate of step 1: Octanoyl-[acp] => [Glycine cleavage system H]-N6-octanoyl-L-lysine. Octanoyl-[acp] + Glycine cleavage system H <=> [Glycine cleavage system H]-N6-octanoyl-L-lysine + Acyl-carrier protein (R12428, EC 2.3.1.181). Catalysed by lipoyl(octanoyl) transferase: lipB.
Step 4: [Glycine cleavage system H]-N6-octanoyl-L-lysine => Dihydrolipoylprotein. [Glycine cleavage system H]-N6-octanoyl-L-lysine + [Fe-S] cluster scaffold protein carrying a [4Fe-4S]2+ cluster + 2 S-Adenosyl-L-methionine + 2 Reduced [2Fe-2S] ferredoxin + 8 H+ <=> Dihydrolipoylprotein + [Fe-S] cluster scaffold protein + 2 Hydrogen sulfide + 4 Fe2+ + 2 L-Methionine + 2 5'-Deoxyadenosine + 2 Oxidized [2Fe-2S] ferredoxin (R12424, EC 2.8.1.8). Catalysed by lipoyl synthase: lipA.

[Coenzyme A biosynthesis, pantothenate => CoA (module M00120, complete in this genome)]
Step 1: Pantothenate => D-4'-Phosphopantothenate. Reaction R03018.
Step 2: D-4'-Phosphopantothenate => (R)-4'-Phosphopantothenoyl-L-cysteine. CTP + D-4'-Phosphopantothenate + L-Cysteine <=> CMP + Diphosphate + (R)-4'-Phosphopantothenoyl-L-cysteine (R04231, EC 6.3.2.5). Catalysed by phosphopantothenoylcysteine decarboxylase / phosphopantothenate---cysteine ligase: coaBC (JY651_10270).
Step 3: (R)-4'-Phosphopantothenoyl-L-cysteine => Pantetheine 4'-phosphate. (R)-4'-Phosphopantothenoyl-L-cysteine <=> Pantetheine 4'-phosphate + CO2 (R03269, EC 4.1.1.36). Catalysed by phosphopantothenoylcysteine decarboxylase / phosphopantothenate---cysteine ligase: coaBC.
Step 4: Pantetheine 4'-phosphate => Dephospho-CoA. ATP + Pantetheine 4'-phosphate <=> Diphosphate + Dephospho-CoA (R03035, EC 2.7.7.3). Catalysed by pantetheine-phosphate adenylyltransferase: coaD (JY651_04700), coaD (JY651_18885).
Step 5: Dephospho-CoA => CoA. Reaction R00130.

[Menaquinone biosynthesis, chorismate (+ polyprenyl-PP) => menaquinol (module M00116, partly present)]
Step 1: Chorismate <=> Isochorismate (R01717, EC 5.4.4.2). Catalysed by menaquinone-specific isochorismate synthase: JY651_16940.
Step 2: Isochorismate => 2-Succinyl-5-enolpyruvyl-6-hydroxy-3-cyclohexene-1-carboxylate. Isochorismate + 2-Oxoglutarate <=> 2-Succinyl-5-enolpyruvyl-6-hydroxy-3-cyclohexene-1-carboxylate + CO2 (R08165, EC 2.2.1.9). Catalysed by 2-succinyl-5-enolpyruvyl-6-hydroxy-3-cyclohexene-1-carboxylate synthase: menD (JY651_16935).
Step 3: 2-Succinyl-5-enolpyruvyl-6-hydroxy-3-cyclohexene-1-carboxylate => (1R,6R)-6-Hydroxy-2-succinylcyclohexa-2,4-diene-1-carboxylate. 2-Succinyl-5-enolpyruvyl-6-hydroxy-3-cyclohexene-1-carboxylate <=> (1R,6R)-6-Hydroxy-2-succinylcyclohexa-2,4-diene-1-carboxylate + Pyruvate (R08166, EC 4.2.99.20). Catalysed by 2-succinyl-6-hydroxy-2,4-cyclohexadiene-1-carboxylate synthase: menH (JY651_16930).
Step 4: (1R,6R)-6-Hydroxy-2-succinylcyclohexa-2,4-diene-1-carboxylate => 2-Succinylbenzoate. 2-Succinylbenzoate + H2O <=> (1R,6R)-6-Hydroxy-2-succinylcyclohexa-2,4-diene-1-carboxylate (R04031, EC 4.2.1.113). Catalysed by o-succinylbenzoate synthase: menC (JY651_16920).
Step 5: 2-Succinylbenzoate => 2-Succinylbenzoyl-CoA. ATP + 2-Succinylbenzoate + CoA <=> AMP + Diphosphate + 2-Succinylbenzoyl-CoA (R04030, EC 6.2.1.26). Catalysed by o-succinylbenzoate---CoA ligase: menE (JY651_16915).
Step 6: 2-Succinylbenzoyl-CoA => 1,4-Dihydroxy-2-naphthoyl-CoA. 2-Succinylbenzoyl-CoA <=> 1,4-Dihydroxy-2-naphthoyl-CoA + H2O (R07263, EC 4.1.3.36). Catalysed by naphthoate synthase: JY651_20620.
Step 7: 1,4-Dihydroxy-2-naphthoyl-CoA => 1,4-Dihydroxy-2-naphthoate. Reaction R07262.
Step 8: 1,4-Dihydroxy-2-naphthoate + all-trans-Polyprenyl diphosphate => Demethylmenaquinol. Reaction R10757.
Step 9: Demethylmenaquinol => Menaquinol. Demethylmenaquinol + S-Adenosyl-L-methionine <=> Menaquinol + S-Adenosyl-L-homocysteine (R09736, EC 2.1.1.163). Catalysed by demethylmenaquinone methyltransferase / 2-methoxy-6-polyprenyl-1,4-benzoquinol methylase: ubiE (JY651_16950).

[NAD biosynthesis, tryptophan => quinolinate => NAD (module M00912, partly present)]
Step 1: L-Tryptophan => L-Formylkynurenine. L-Tryptophan + Oxygen <=> L-Formylkynurenine (R00678, EC 1.13.11.11). Catalysed by tryptophan 2,3-dioxygenase: JY651_35880.
Step 2: L-Formylkynurenine => L-Kynurenine. Reaction R01959.
Step 3: L-Kynurenine => 3-Hydroxy-L-kynurenine. Reaction R01960.
Step 4: 3-Hydroxy-L-kynurenine => 3-Hydroxyanthranilate. 3-Hydroxy-L-kynurenine + H2O <=> 3-Hydroxyanthranilate + L-Alanine (R02668, EC 3.7.1.3). Catalysed by kynureninase: kynU (JY651_34570).
Step 5: 3-Hydroxyanthranilate => 2-Amino-3-carboxymuconate semialdehyde. 3-Hydroxyanthranilate + Oxygen <=> 2-Amino-3-carboxymuconate semialdehyde (R02665, EC 1.13.11.6). Catalysed by 3-hydroxyanthranilate 3,4-dioxygenase: nbaC (JY651_34560).
Step 6: 2-Amino-3-carboxymuconate semialdehyde => Quinolinate. Quinolinate + H2O <=> 2-Amino-3-carboxymuconate semialdehyde (R04293). Non-enzymatic.
Step 7: Quinolinate => Nicotinate D-ribonucleotide. Reaction R03348 (nadC), as in step 3 of module M00115.
Step 8: Nicotinate D-ribonucleotide => Deamino-NAD+. Reaction R03005 (nadD), as in step 4 of module M00115.
Step 9: Deamino-NAD+ => NAD+. Reaction R00189 (nadE), as in step 5 of module M00115. Alternatively: Reaction R00257 (nadE), as in step 5 of module M00115.

[Heme biosynthesis, bacteria, glutamyl-tRNA => coproporphyrin III => heme (module M00926, partly present)]
Step 1: L-Glutamyl-tRNA(Glu) => (S)-4-Amino-5-oxopentanoate. Reaction R04109.
Step 2: (S)-4-Amino-5-oxopentanoate => 5-Aminolevulinate. Reaction R02272 (hemL), as in step 3 of module M00121.
Step 3: 5-Aminolevulinate => Porphobilinogen. Reaction R00036 (hemB), as in step 4 of module M00121.
Step 4: Porphobilinogen => Hydroxymethylbilane. Reaction R00084 (hemC), as in step 5 of module M00121.
Step 5: Hydroxymethylbilane => Uroporphyrinogen III. Reaction R03165.
Step 6: Uroporphyrinogen III => Coproporphyrinogen III. Reaction R03197 (hemE), as in step 7 of module M00121.
Step 7: Coproporphyrinogen III => Coproporphyrin III. Coproporphyrinogen III + 3 Oxygen <=> Coproporphyrin III + 3 Hydrogen peroxide (R04178, EC 1.3.3.15). Catalysed by protoporphyrinogen/coproporphyrinogen III oxidase: hemG.
Step 8: Coproporphyrin III => Fe-coproporphyrin III. Fe-coproporphyrin III + 2 H+ <=> Coproporphyrin III + Fe2+ (R11329, EC 4.99.1.9). Catalysed by protoporphyrin/coproporphyrin ferrochelatase: hemH.
Step 9: Fe-coproporphyrin III => Heme. Reaction R11522.

[Pyridoxal phosphate biosynthesis, erythrose-4P => pyridoxal-P (module M00124, partly present)]
Step 1: D-Erythrose 4-phosphate <=> 4-Phospho-D-erythronate. Reaction R01825.
Step 2: 4-Phospho-D-erythronate <=> 2-Oxo-3-hydroxy-4-phosphobutanoate. Reaction R04210.
Step 3: 2-Oxo-3-hydroxy-4-phosphobutanoate <=> O-Phospho-4-hydroxy-L-threonine. O-Phospho-4-hydroxy-L-threonine + 2-Oxoglutarate <=> 2-Oxo-3-hydroxy-4-phosphobutanoate + L-Glutamate (R05085, EC 2.6.1.52). Catalysed by phosphoserine aminotransferase: serC (JY651_06980).
Step 4: O-Phospho-4-hydroxy-L-threonine => 2-Amino-3-oxo-4-phosphonooxybutyrate. O-Phospho-4-hydroxy-L-threonine + NAD+ <=> 2-Amino-3-oxo-4-phosphonooxybutyrate + NADH + H+ (R05681, EC 1.1.1.262). Catalysed by 4-hydroxythreonine-4-phosphate dehydrogenase: pdxA (JY651_37405).
Step 5: 2-Amino-3-oxo-4-phosphonooxybutyrate => 3-Amino-2-oxopropyl phosphate. 2-Amino-3-oxo-4-phosphonooxybutyrate <=> 3-Amino-2-oxopropyl phosphate + CO2 (R07406, EC 1.1.1.262). Catalysed by 4-hydroxythreonine-4-phosphate dehydrogenase: pdxA.
Step 6: 3-Amino-2-oxopropyl phosphate => Pyridoxine phosphate. Reaction R05838.
Step 7: Pyridoxine phosphate => Pyridoxal phosphate. Pyridoxine phosphate + Oxygen <=> Hydrogen peroxide + Pyridoxal phosphate (R00278, EC 1.4.3.5). Catalysed by pyridoxamine 5'-phosphate oxidase: pdxH (JY651_32300).

[Further reactions]
Uroporphyrinogen III => Precorrin 2. 2 S-Adenosyl-L-methionine + Uroporphyrinogen III <=> 2 S-Adenosyl-L-homocysteine + Precorrin 2 (R03194, EC 2.1.1.107). Catalysed by uroporphyrin-III C-methyltransferase: cobA (JY651_26075).
Malonyl-[acp] methyl ester => 3-Ketoglutaryl-[acp] methyl ester. Malonyl-[acp] methyl ester + Malonyl-[acyl-carrier protein] <=> 3-Ketoglutaryl-[acp] methyl ester + CO2 + Acyl-carrier protein (R10115, EC 2.3.1.179, 2.3.1.41). Catalysed by 3-oxoacyl-[acyl-carrier-protein] synthase I: JY651_43755; 3-oxoacyl-[acyl-carrier-protein] synthase II: JY651_01440, JY651_13940.
3-Ketoglutaryl-[acp] methyl ester => 3-Hydroxyglutaryl-[acp] methyl ester. 3-Ketoglutaryl-[acp] methyl ester + NADPH + H+ <=> 3-Hydroxyglutaryl-[acp] methyl ester + NADP+ (R10116, EC 1.1.1.100). Catalysed by 3-oxoacyl-[acyl-carrier protein] reductase: fabG (JY651_08260), JY651_32530.
Glutaryl-[acp] methyl ester => 3-Ketopimeloyl-[acp] methyl ester. Glutaryl-[acp] methyl ester + Malonyl-[acyl-carrier protein] <=> 3-Ketopimeloyl-[acp] methyl ester + CO2 + Acyl-carrier protein (R10119, EC 2.3.1.179, 2.3.1.41). Catalysed by 3-oxoacyl-[acyl-carrier-protein] synthase I: JY651_43755; 3-oxoacyl-[acyl-carrier-protein] synthase II: JY651_01440, JY651_13940.
3-Ketopimeloyl-[acp] methyl ester => 3-Hydroxypimeloyl-[acp] methyl ester. 3-Ketopimeloyl-[acp] methyl ester + NADPH + H+ <=> 3-Hydroxypimeloyl-[acp] methyl ester + NADP+ (R10120, EC 1.1.1.100). Catalysed by 3-oxoacyl-[acyl-carrier protein] reductase: fabG, JY651_32530.
GTP => 2,5-Diamino-6-(5-phospho-D-ribosylamino)pyrimidin-4(3H)-one. GTP + 4 H2O <=> Formate + 2,5-Diamino-6-(5-phospho-D-ribosylamino)pyrimidin-4(3H)-one + 2 Orthophosphate (R00425, EC 3.5.4.25). Catalysed by GTP cyclohydrolase II: ribA (JY651_11375); 3,4-dihydroxy 2-butanone 4-phosphate synthase / GTP cyclohydrolase II: ribB (JY651_18645).
2,5-Diamino-6-(5-phospho-D-ribosylamino)pyrimidin-4(3H)-one => 5-Amino-6-(5'-phosphoribosylamino)uracil. 2,5-Diamino-6-(5-phospho-D-ribosylamino)pyrimidin-4(3H)-one + H2O <=> 5-Amino-6-(5'-phosphoribosylamino)uracil + Ammonia (R03459, EC 3.5.4.26). Catalysed by diaminohydroxyphosphoribosylaminopyrimidine deaminase / 5-amino-6-(5-phosphoribosylamino)uracil reductase: ribD (JY651_08290).
5-Amino-6-(5'-phosphoribosylamino)uracil => 5-Amino-6-(5'-phospho-D-ribitylamino)uracil. 5-Amino-6-(5'-phospho-D-ribitylamino)uracil + NADP+ <=> 5-Amino-6-(5'-phosphoribosylamino)uracil + NADPH + H+ (R03458, EC 1.1.1.193). Catalysed by diaminohydroxyphosphoribosylaminopyrimidine deaminase / 5-amino-6-(5-phosphoribosylamino)uracil reductase: ribD.
D-Ribulose 5-phosphate => L-3,4-Dihydroxybutan-2-one 4-phosphate. D-Ribulose 5-phosphate <=> L-3,4-Dihydroxybutan-2-one 4-phosphate + Formate (R07281, EC 4.1.99.12). Catalysed by 3,4-dihydroxy 2-butanone 4-phosphate synthase / GTP cyclohydrolase II: ribB.
1-Deoxy-D-xylulose 5-phosphate + Iminoglycine + Thiocarboxy-[sulfur-carrier protein] => 2-[(2R,5Z)-2-Carboxy-4-methylthiazol-5(2H)-ylidene]ethyl phosphate. 1-Deoxy-D-xylulose 5-phosphate + Iminoglycine + Thiocarboxy-[sulfur-carrier protein] <=> 2-[(2R,5Z)-2-Carboxy-4-methylthiazol-5(2H)-ylidene]ethyl phosphate + Sulfur-carrier protein + 2 H2O (R10247, EC 2.8.1.10). Catalysed by thiazole synthase: JY651_19540.
Aminoimidazole ribotide => 4-Amino-2-methyl-5-(phosphooxymethyl)pyrimidine. Aminoimidazole ribotide + S-Adenosyl-L-methionine <=> 4-Amino-2-methyl-5-(phosphooxymethyl)pyrimidine + 5'-Deoxyadenosine + L-Methionine + Formate + CO (R03472, EC 4.1.99.17). Catalysed by phosphomethylpyrimidine synthase: thiC (JY651_11255).
Thiamin monophosphate => Thiamin diphosphate. ATP + Thiamin monophosphate <=> ADP + Thiamin diphosphate (R00617, EC 2.7.4.16). Catalysed by thiamine-monophosphate kinase: thiL (JY651_46905).
2-Methoxy-6-all-trans-polyprenyl-1,4-benzoquinol => 5-Methoxy-2-methyl-3-(all-trans-polyprenyl)benzene-1,4-diol. S-Adenosyl-L-methionine + 2-Methoxy-6-all-trans-polyprenyl-1,4-benzoquinol <=> S-Adenosyl-L-homocysteine + 5-Methoxy-2-methyl-3-(all-trans-polyprenyl)benzene-1,4-diol (R09737, EC 2.1.1.201). Catalysed by demethylmenaquinone methyltransferase / 2-methoxy-6-polyprenyl-1,4-benzoquinol methylase: ubiE.
6-(Hydroxymethyl)-7,8-dihydropterin => Dihydropteroate. 6-(Hydroxymethyl)-7,8-dihydropterin + 4-Aminobenzoate <=> Dihydropteroate + H2O (R03066, EC 2.5.1.15). Catalysed by dihydropteroate synthase: folP (JY651_10395).
6-Hydroxymethyl-7,8-dihydropterin diphosphate => Dihydropteroate. 6-Hydroxymethyl-7,8-dihydropterin diphosphate + 4-Aminobenzoate <=> Diphosphate + Dihydropteroate (R03067, EC 2.5.1.15). Catalysed by dihydropteroate synthase: folP.
3-Methyl-2-oxobutanoic acid => 2-Dehydropantoate. 5,10-Methylenetetrahydrofolate + 3-Methyl-2-oxobutanoic acid + H2O <=> Tetrahydrofolate + 2-Dehydropantoate (R01226, EC 2.1.2.11). Catalysed by 3-methyl-2-oxobutanoate hydroxymethyltransferase: panB (JY651_28290).
L-Glutamine => Carbamoyl phosphate. 2 ATP + L-Glutamine + HCO3- + H2O <=> 2 ADP + Orthophosphate + L-Glutamate + Carbamoyl phosphate (R00575, EC 6.3.5.5). Catalysed by carbamoyl-phosphate synthase large subunit: JY651_07415; carbamoyl-phosphate synthase small subunit: carA (JY651_17010).
Orotate + 5-Phospho-alpha-D-ribose 1-diphosphate => Orotidine 5'-phosphate. Orotidine 5'-phosphate + Diphosphate <=> Orotate + 5-Phospho-alpha-D-ribose 1-diphosphate (R01870, EC 2.4.2.10). Catalysed by orotate phosphoribosyltransferase: pyrE (JY651_09100).
Orotidine 5'-phosphate => UMP. Orotidine 5'-phosphate <=> UMP + CO2 (R00965, EC 4.1.1.23). Catalysed by orotidine-5'-phosphate decarboxylase: pyrF (JY651_01165).
L-Aspartate => beta-Alanine. L-Aspartate <=> beta-Alanine + CO2 (R00489, EC 4.1.1.11). Catalysed by aspartate 1-decarboxylase: JY651_45890.
GTP => (8S)-3',8-Cyclo-7,8-dihydroguanosine 5'-triphosphate. GTP + S-Adenosyl-L-methionine + Reduced acceptor <=> (8S)-3',8-Cyclo-7,8-dihydroguanosine 5'-triphosphate + 5'-Deoxyadenosine + L-Methionine + Acceptor (R09394, EC 4.1.99.22). Catalysed by GTP 3',8-cyclase: moaA (JY651_11265).
Precursor Z => Molybdopterin. Precursor Z + 2 Thiocarboxy-[sulfur-carrier protein] <=> Molybdopterin + 2 Sulfur-carrier protein (R09395, EC 2.8.1.12). Catalysed by MoaE-MoaD fusion protein: moaD (JY651_24650).
8-Amino-7-(carboxyamino)nonanoate => Dethiobiotin. 8-Amino-7-(carboxyamino)nonanoate + ATP <=> Dethiobiotin + ADP + Orthophosphate (R12934, EC 6.3.3.3). Catalysed by dethiobiotin synthetase: bioD.
ADP => ATP. ATP + NDP <=> ADP + Nucleoside triphosphate (R00331, EC 2.7.4.6). Catalysed by nucleoside-diphosphate kinase: ndk (JY651_16850).
UDP <=> UTP. ATP + UDP <=> ADP + UTP (R00156, EC 2.7.4.6). Catalysed by nucleoside-diphosphate kinase: ndk.
CTP <=> CDP. ATP + CDP <=> ADP + CTP (R00570, EC 2.7.4.6). Catalysed by nucleoside-diphosphate kinase: ndk.
5,10-Methylenetetrahydrofolate <=> 5,10-Methenyltetrahydrofolate. 5,10-Methylenetetrahydrofolate + NADP+ <=> 5,10-Methenyltetrahydrofolate + NADPH (R01220, EC 1.5.1.5). Catalysed by methylenetetrahydrofolate dehydrogenase (NADP+) / methenyltetrahydrofolate cyclohydrolase: folD (JY651_21525).
5,10-Methenyltetrahydrofolate <=> 10-Formyltetrahydrofolate. 5,10-Methenyltetrahydrofolate + H2O <=> 10-Formyltetrahydrofolate + H+ (R01655, EC 3.5.4.9). Catalysed by methylenetetrahydrofolate dehydrogenase (NADP+) / methenyltetrahydrofolate cyclohydrolase: folD.
Heme => Heme O. Heme + H2O + trans,trans-Farnesyl diphosphate <=> Heme O + Diphosphate (R07411, EC 2.5.1.141). Catalysed by heme o synthase: cyoE (JY651_04935).
7,8-Dihydroneopterin 3'-triphosphate => 6-Pyruvoyltetrahydropterin. 7,8-Dihydroneopterin 3'-triphosphate <=> 6-Pyruvoyltetrahydropterin + Triphosphate (R04286, EC 4.2.3.12). Catalysed by 6-pyruvoyltetrahydropterin/6-carboxytetrahydropterin synthase: queD (JY651_45535).
Enzyme N6-(dihydrolipoyl)lysine <=> Enzyme N6-(lipoyl)lysine. Enzyme N6-(dihydrolipoyl)lysine + NAD+ <=> Enzyme N6-(lipoyl)lysine + NADH + H+ (R07618, EC 1.8.1.4). Catalysed by dihydrolipoyl dehydrogenase: lpdA (JY651_11340).

[Other genes on the map]
folK (JY651_01055): 2-amino-4-hydroxy-6-hydroxymethyldihydropteridine diphosphokinase [K00950; EC 2.7.6.3]

[Modules complete in this genome]
Adenine ribonucleotide biosynthesis, IMP => ADP,ATP (M00049)
NAD biosynthesis, aspartate => quinolinate => NAD (M00115)
Pantothenate biosynthesis, valine/L-aspartate => pantothenate (M00119)
Coenzyme A biosynthesis, pantothenate => CoA (M00120)
Heme biosynthesis, plants and bacteria, glutamate => heme (M00121)
Biotin biosynthesis, pimeloyl-ACP/CoA => biotin (M00123)
Lipoic acid biosynthesis, plants and bacteria, octanoyl-ACP => dihydrolipoyl-E2/H (M00881)
